Reactions with no subsystem in Saccharomyces cerevisiae S288C (part 91 of 120)
Subsystem of modelSCE_galactosidase (edkerk/pcSecYeastSpecies), a genome-scale metabolic model of Saccharomyces cerevisiae S288C. It holds 21264 reactions and 874 genes.

reaction | equation | compartment | EC | gene rule | PMID
r_YIR027C_peptide_translation | 1846 H2O + 923 ATP + 923 GTP + 29 Ala-tRNA(Ala) + 15 Arg-tRNA(Arg) + 19 Asn-tRNA(Asn) + 21 Asp-tRNA(Asp) + 11 Cys-tRNA(Cys) + 14 Gln-tRNA(Gln) + 30 Glu-tRNA(Glu) + 38 Gly-tRNA(Gly) + 15 His-tRNA(His) + 30 Ile-tRNA(Ile) + 41 Leu-tRNA(Leu) + 23 Lys-tRNA(Lys) + 11 Met-tRNA(Met) + 16 Phe-tRNA(Phe) + 29 Pro-tRNA(Pro) + 33 Ser-tRNA(Ser) + 33 Thr-tRNA(Thr) + 6 Trp-tRNA(Trp) + 10 Tyr-tRNA(Tyr) + 37 Val-tRNA(Val) → 1846 H+ + 1846 phosphate + 923 ADP + 923 GDP + 29 tRNA(Ala) + 15 tRNA(Arg) + 19 tRNA(Asn) + 21 tRNA(Asp) + 11 tRNA(Cys) + 14 tRNA(Gln) + 30 tRNA(Glu) + 38 tRNA(Gly) + 15 tRNA(His) + 30 tRNA(Ile) + 41 tRNA(Leu) + 23 tRNA(Lys) + 11 tRNA(Met) + 16 tRNA(Phe) + 29 tRNA(Pro) + 33 tRNA(Ser) + 33 tRNA(Thr) + 6 tRNA(Trp) + 10 tRNA(Tyr) + 37 tRNA(Val) + YIR027C_peptide | cytoplasm | - | - | -
r_YIR028W_peptide_translation | 2546 H2O + 1273 ATP + 1273 GTP + 54 Ala-tRNA(Ala) + 23 Arg-tRNA(Arg) + 36 Asn-tRNA(Asn) + 23 Asp-tRNA(Asp) + 14 Cys-tRNA(Cys) + 12 Gln-tRNA(Gln) + 22 Glu-tRNA(Glu) + 42 Gly-tRNA(Gly) + 8 His-tRNA(His) + 51 Ile-tRNA(Ile) + 57 Leu-tRNA(Leu) + 25 Lys-tRNA(Lys) + 12 Met-tRNA(Met) + 55 Phe-tRNA(Phe) + 28 Pro-tRNA(Pro) + 44 Ser-tRNA(Ser) + 32 Thr-tRNA(Thr) + 22 Trp-tRNA(Trp) + 29 Tyr-tRNA(Tyr) + 47 Val-tRNA(Val) → 2546 H+ + 2546 phosphate + 1273 ADP + 1273 GDP + 54 tRNA(Ala) + 23 tRNA(Arg) + 36 tRNA(Asn) + 23 tRNA(Asp) + 14 tRNA(Cys) + 12 tRNA(Gln) + 22 tRNA(Glu) + 42 tRNA(Gly) + 8 tRNA(His) + 51 tRNA(Ile) + 57 tRNA(Leu) + 25 tRNA(Lys) + 12 tRNA(Met) + 55 tRNA(Phe) + 28 tRNA(Pro) + 44 tRNA(Ser) + 32 tRNA(Thr) + 22 tRNA(Trp) + 29 tRNA(Tyr) + 47 tRNA(Val) + YIR028W_peptide | cytoplasm | - | - | -
r_YIR029W_peptide_translation | 1378 H2O + 689 ATP + 689 GTP + 19 Ala-tRNA(Ala) + 20 Arg-tRNA(Arg) + 11 Asn-tRNA(Asn) + 21 Asp-tRNA(Asp) + 3 Cys-tRNA(Cys) + 7 Gln-tRNA(Gln) + 29 Glu-tRNA(Glu) + 33 Gly-tRNA(Gly) + 13 His-tRNA(His) + 28 Ile-tRNA(Ile) + 18 Leu-tRNA(Leu) + 22 Lys-tRNA(Lys) + 6 Met-tRNA(Met) + 18 Phe-tRNA(Phe) + 13 Pro-tRNA(Pro) + 23 Ser-tRNA(Ser) + 15 Thr-tRNA(Thr) + 9 Trp-tRNA(Trp) + 9 Tyr-tRNA(Tyr) + 27 Val-tRNA(Val) → 1378 H+ + 1378 phosphate + 689 ADP + 689 GDP + 19 tRNA(Ala) + 20 tRNA(Arg) + 11 tRNA(Asn) + 21 tRNA(Asp) + 3 tRNA(Cys) + 7 tRNA(Gln) + 29 tRNA(Glu) + 33 tRNA(Gly) + 13 tRNA(His) + 28 tRNA(Ile) + 18 tRNA(Leu) + 22 tRNA(Lys) + 6 tRNA(Met) + 18 tRNA(Phe) + 13 tRNA(Pro) + 23 tRNA(Ser) + 15 tRNA(Thr) + 9 tRNA(Trp) + 9 tRNA(Tyr) + 27 tRNA(Val) + YIR029W_peptide | cytoplasm | - | - | -
r_YIR031C_peptide_translation | 2222 H2O + 1111 ATP + 1111 GTP + 40 Ala-tRNA(Ala) + 27 Arg-tRNA(Arg) + 30 Asn-tRNA(Asn) + 36 Asp-tRNA(Asp) + 6 Cys-tRNA(Cys) + 17 Gln-tRNA(Gln) + 33 Glu-tRNA(Glu) + 27 Gly-tRNA(Gly) + 15 His-tRNA(His) + 40 Ile-tRNA(Ile) + 52 Leu-tRNA(Leu) + 34 Lys-tRNA(Lys) + 19 Met-tRNA(Met) + 22 Phe-tRNA(Phe) + 31 Pro-tRNA(Pro) + 30 Ser-tRNA(Ser) + 37 Thr-tRNA(Thr) + 8 Trp-tRNA(Trp) + 19 Tyr-tRNA(Tyr) + 32 Val-tRNA(Val) → 2222 H+ + 2222 phosphate + 1111 ADP + 1111 GDP + 40 tRNA(Ala) + 27 tRNA(Arg) + 30 tRNA(Asn) + 36 tRNA(Asp) + 6 tRNA(Cys) + 17 tRNA(Gln) + 33 tRNA(Glu) + 27 tRNA(Gly) + 15 tRNA(His) + 40 tRNA(Ile) + 52 tRNA(Leu) + 34 tRNA(Lys) + 19 tRNA(Met) + 22 tRNA(Phe) + 31 tRNA(Pro) + 30 tRNA(Ser) + 37 tRNA(Thr) + 8 tRNA(Trp) + 19 tRNA(Tyr) + 32 tRNA(Val) + YIR031C_peptide | cytoplasm | - | - | -
r_YIR032C_peptide_translation | 786 H2O + 393 ATP + 393 GTP + 10 Ala-tRNA(Ala) + 6 Arg-tRNA(Arg) + 9 Asn-tRNA(Asn) + 8 Asp-tRNA(Asp) + 5 Cys-tRNA(Cys) + 9 Gln-tRNA(Gln) + 17 Glu-tRNA(Glu) + 11 Gly-tRNA(Gly) + 6 His-tRNA(His) + 12 Ile-tRNA(Ile) + 16 Leu-tRNA(Leu) + 11 Lys-tRNA(Lys) + 5 Met-tRNA(Met) + 7 Phe-tRNA(Phe) + 10 Pro-tRNA(Pro) + 15 Ser-tRNA(Ser) + 14 Thr-tRNA(Thr) + 2 Trp-tRNA(Trp) + 5 Tyr-tRNA(Tyr) + 18 Val-tRNA(Val) → 786 H+ + 786 phosphate + 393 ADP + 393 GDP + 10 tRNA(Ala) + 6 tRNA(Arg) + 9 tRNA(Asn) + 8 tRNA(Asp) + 5 tRNA(Cys) + 9 tRNA(Gln) + 17 tRNA(Glu) + 11 tRNA(Gly) + 6 tRNA(His) + 12 tRNA(Ile) + 16 tRNA(Leu) + 11 tRNA(Lys) + 5 tRNA(Met) + 7 tRNA(Phe) + 10 tRNA(Pro) + 15 tRNA(Ser) + 14 tRNA(Thr) + 2 tRNA(Trp) + 5 tRNA(Tyr) + 18 tRNA(Val) + YIR032C_peptide | cytoplasm | - | - | -
r_YIR034C_peptide_translation | 1498 H2O + 749 ATP + 749 GTP + 37 Ala-tRNA(Ala) + 22 Arg-tRNA(Arg) + 14 Asn-tRNA(Asn) + 22 Asp-tRNA(Asp) + 4 Cys-tRNA(Cys) + 9 Gln-tRNA(Gln) + 18 Glu-tRNA(Glu) + 21 Gly-tRNA(Gly) + 11 His-tRNA(His) + 25 Ile-tRNA(Ile) + 35 Leu-tRNA(Leu) + 26 Lys-tRNA(Lys) + 5 Met-tRNA(Met) + 17 Phe-tRNA(Phe) + 28 Pro-tRNA(Pro) + 17 Ser-tRNA(Ser) + 25 Thr-tRNA(Thr) + 5 Trp-tRNA(Trp) + 9 Tyr-tRNA(Tyr) + 24 Val-tRNA(Val) → 1498 H+ + 1498 phosphate + 749 ADP + 749 GDP + 37 tRNA(Ala) + 22 tRNA(Arg) + 14 tRNA(Asn) + 22 tRNA(Asp) + 4 tRNA(Cys) + 9 tRNA(Gln) + 18 tRNA(Glu) + 21 tRNA(Gly) + 11 tRNA(His) + 25 tRNA(Ile) + 35 tRNA(Leu) + 26 tRNA(Lys) + 5 tRNA(Met) + 17 tRNA(Phe) + 28 tRNA(Pro) + 17 tRNA(Ser) + 25 tRNA(Thr) + 5 tRNA(Trp) + 9 tRNA(Tyr) + 24 tRNA(Val) + YIR034C_peptide | cytoplasm | - | - | -
r_YIR036C_peptide_translation | 1058 H2O + 529 ATP + 529 GTP + 20 Ala-tRNA(Ala) + 13 Arg-tRNA(Arg) + 8 Asn-tRNA(Asn) + 15 Asp-tRNA(Asp) + 4 Cys-tRNA(Cys) + 13 Gln-tRNA(Gln) + 16 Glu-tRNA(Glu) + 21 Gly-tRNA(Gly) + 3 His-tRNA(His) + 16 Ile-tRNA(Ile) + 27 Leu-tRNA(Leu) + 16 Lys-tRNA(Lys) + 7 Met-tRNA(Met) + 8 Phe-tRNA(Phe) + 12 Pro-tRNA(Pro) + 21 Ser-tRNA(Ser) + 9 Thr-tRNA(Thr) + 2 Trp-tRNA(Trp) + 8 Tyr-tRNA(Tyr) + 25 Val-tRNA(Val) → 1058 H+ + 1058 phosphate + 529 ADP + 529 GDP + 20 tRNA(Ala) + 13 tRNA(Arg) + 8 tRNA(Asn) + 15 tRNA(Asp) + 4 tRNA(Cys) + 13 tRNA(Gln) + 16 tRNA(Glu) + 21 tRNA(Gly) + 3 tRNA(His) + 16 tRNA(Ile) + 27 tRNA(Leu) + 16 tRNA(Lys) + 7 tRNA(Met) + 8 tRNA(Phe) + 12 tRNA(Pro) + 21 tRNA(Ser) + 9 tRNA(Thr) + 2 tRNA(Trp) + 8 tRNA(Tyr) + 25 tRNA(Val) + YIR036C_peptide | cytoplasm | - | - | -
r_YIR037W_peptide_translation | 658 H2O + 329 ATP + 329 GTP + 4 Ala-tRNA(Ala) + 3 Arg-tRNA(Arg) + 6 Asn-tRNA(Asn) + 7 Asp-tRNA(Asp) + 3 Cys-tRNA(Cys) + 8 Gln-tRNA(Gln) + 15 Glu-tRNA(Glu) + 14 Gly-tRNA(Gly) + His-tRNA(His) + 8 Ile-tRNA(Ile) + 14 Leu-tRNA(Leu) + 21 Lys-tRNA(Lys) + 4 Met-tRNA(Met) + 12 Phe-tRNA(Phe) + 9 Pro-tRNA(Pro) + 10 Ser-tRNA(Ser) + 5 Thr-tRNA(Thr) + Trp-tRNA(Trp) + 8 Tyr-tRNA(Tyr) + 11 Val-tRNA(Val) → 658 H+ + 658 phosphate + 329 ADP + 329 GDP + 4 tRNA(Ala) + 3 tRNA(Arg) + 6 tRNA(Asn) + 7 tRNA(Asp) + 3 tRNA(Cys) + 8 tRNA(Gln) + 15 tRNA(Glu) + 14 tRNA(Gly) + tRNA(His) + 8 tRNA(Ile) + 14 tRNA(Leu) + 21 tRNA(Lys) + 4 tRNA(Met) + 12 tRNA(Phe) + 9 tRNA(Pro) + 10 tRNA(Ser) + 5 tRNA(Thr) + tRNA(Trp) + 8 tRNA(Tyr) + 11 tRNA(Val) + YIR037W_peptide | cytoplasm | - | - | -
r_YIR038C_peptide_translation | 942 H2O + 471 ATP + 471 GTP + 18 Ala-tRNA(Ala) + 9 Arg-tRNA(Arg) + 7 Asn-tRNA(Asn) + 14 Asp-tRNA(Asp) + 8 Gln-tRNA(Gln) + 17 Glu-tRNA(Glu) + 11 Gly-tRNA(Gly) + 7 His-tRNA(His) + 16 Ile-tRNA(Ile) + 26 Leu-tRNA(Leu) + 19 Lys-tRNA(Lys) + 7 Met-tRNA(Met) + 14 Phe-tRNA(Phe) + 13 Pro-tRNA(Pro) + 21 Ser-tRNA(Ser) + 3 Thr-tRNA(Thr) + 3 Trp-tRNA(Trp) + 11 Tyr-tRNA(Tyr) + 11 Val-tRNA(Val) → 942 H+ + 942 phosphate + 471 ADP + 471 GDP + 18 tRNA(Ala) + 9 tRNA(Arg) + 7 tRNA(Asn) + 14 tRNA(Asp) + 8 tRNA(Gln) + 17 tRNA(Glu) + 11 tRNA(Gly) + 7 tRNA(His) + 16 tRNA(Ile) + 26 tRNA(Leu) + 19 tRNA(Lys) + 7 tRNA(Met) + 14 tRNA(Phe) + 13 tRNA(Pro) + 21 tRNA(Ser) + 3 tRNA(Thr) + 3 tRNA(Trp) + 11 tRNA(Tyr) + 11 tRNA(Val) + YIR038C_peptide | cytoplasm | - | - | -
r_YJL003W_peptide_translation | 478 H2O + 239 ATP + 239 GTP + 6 Ala-tRNA(Ala) + 10 Arg-tRNA(Arg) + 3 Asn-tRNA(Asn) + 5 Asp-tRNA(Asp) + Cys-tRNA(Cys) + 6 Gln-tRNA(Gln) + 13 Glu-tRNA(Glu) + 6 Gly-tRNA(Gly) + His-tRNA(His) + 6 Ile-tRNA(Ile) + 11 Leu-tRNA(Leu) + 11 Lys-tRNA(Lys) + 2 Met-tRNA(Met) + 9 Phe-tRNA(Phe) + 3 Pro-tRNA(Pro) + 10 Ser-tRNA(Ser) + 2 Thr-tRNA(Thr) + 3 Trp-tRNA(Trp) + 5 Tyr-tRNA(Tyr) + 6 Val-tRNA(Val) → 478 H+ + 478 phosphate + 239 ADP + 239 GDP + 6 tRNA(Ala) + 10 tRNA(Arg) + 3 tRNA(Asn) + 5 tRNA(Asp) + tRNA(Cys) + 6 tRNA(Gln) + 13 tRNA(Glu) + 6 tRNA(Gly) + tRNA(His) + 6 tRNA(Ile) + 11 tRNA(Leu) + 11 tRNA(Lys) + 2 tRNA(Met) + 9 tRNA(Phe) + 3 tRNA(Pro) + 10 tRNA(Ser) + 2 tRNA(Thr) + 3 tRNA(Trp) + 5 tRNA(Tyr) + 6 tRNA(Val) + YJL003W_peptide | cytoplasm | - | - | -
r_YJL005W_peptide_translation | 8110 H2O + 4055 ATP + 4055 GTP + 94 Ala-tRNA(Ala) + 102 Arg-tRNA(Arg) + 155 Asn-tRNA(Asn) + 125 Asp-tRNA(Asp) + 20 Cys-tRNA(Cys) + 63 Gln-tRNA(Gln) + 118 Glu-tRNA(Glu) + 82 Gly-tRNA(Gly) + 55 His-tRNA(His) + 112 Ile-tRNA(Ile) + 211 Leu-tRNA(Leu) + 135 Lys-tRNA(Lys) + 52 Met-tRNA(Met) + 74 Phe-tRNA(Phe) + 87 Pro-tRNA(Pro) + 241 Ser-tRNA(Ser) + 133 Thr-tRNA(Thr) + 12 Trp-tRNA(Trp) + 55 Tyr-tRNA(Tyr) + 101 Val-tRNA(Val) → 8110 H+ + 8110 phosphate + 4055 ADP + 4055 GDP + 94 tRNA(Ala) + 102 tRNA(Arg) + 155 tRNA(Asn) + 125 tRNA(Asp) + 20 tRNA(Cys) + 63 tRNA(Gln) + 118 tRNA(Glu) + 82 tRNA(Gly) + 55 tRNA(His) + 112 tRNA(Ile) + 211 tRNA(Leu) + 135 tRNA(Lys) + 52 tRNA(Met) + 74 tRNA(Phe) + 87 tRNA(Pro) + 241 tRNA(Ser) + 133 tRNA(Thr) + 12 tRNA(Trp) + 55 tRNA(Tyr) + 101 tRNA(Val) + YJL005W_peptide | cytoplasm | - | - | -
r_YJL026W_peptide_translation | 1602 H2O + 801 ATP + 801 GTP + 35 Ala-tRNA(Ala) + 15 Arg-tRNA(Arg) + 23 Asn-tRNA(Asn) + 23 Asp-tRNA(Asp) + 2 Cys-tRNA(Cys) + 9 Gln-tRNA(Gln) + 45 Glu-tRNA(Glu) + 14 Gly-tRNA(Gly) + 10 His-tRNA(His) + 24 Ile-tRNA(Ile) + 36 Leu-tRNA(Leu) + 35 Lys-tRNA(Lys) + 12 Met-tRNA(Met) + 30 Phe-tRNA(Phe) + 12 Pro-tRNA(Pro) + 25 Ser-tRNA(Ser) + 14 Thr-tRNA(Thr) + 6 Trp-tRNA(Trp) + 11 Tyr-tRNA(Tyr) + 19 Val-tRNA(Val) → 1602 H+ + 1602 phosphate + 801 ADP + 801 GDP + 35 tRNA(Ala) + 15 tRNA(Arg) + 23 tRNA(Asn) + 23 tRNA(Asp) + 2 tRNA(Cys) + 9 tRNA(Gln) + 45 tRNA(Glu) + 14 tRNA(Gly) + 10 tRNA(His) + 24 tRNA(Ile) + 36 tRNA(Leu) + 35 tRNA(Lys) + 12 tRNA(Met) + 30 tRNA(Phe) + 12 tRNA(Pro) + 25 tRNA(Ser) + 14 tRNA(Thr) + 6 tRNA(Trp) + 11 tRNA(Tyr) + 19 tRNA(Val) + YJL026W_peptide | cytoplasm | - | - | -
r_YJL045W_peptide_translation | 2542 H2O + 1271 ATP + 1271 GTP + 58 Ala-tRNA(Ala) + 37 Arg-tRNA(Arg) + 23 Asn-tRNA(Asn) + 35 Asp-tRNA(Asp) + 10 Cys-tRNA(Cys) + 20 Gln-tRNA(Gln) + 38 Glu-tRNA(Glu) + 59 Gly-tRNA(Gly) + 25 His-tRNA(His) + 31 Ile-tRNA(Ile) + 48 Leu-tRNA(Leu) + 34 Lys-tRNA(Lys) + 16 Met-tRNA(Met) + 20 Phe-tRNA(Phe) + 24 Pro-tRNA(Pro) + 40 Ser-tRNA(Ser) + 46 Thr-tRNA(Thr) + 6 Trp-tRNA(Trp) + 20 Tyr-tRNA(Tyr) + 45 Val-tRNA(Val) → 2542 H+ + 2542 phosphate + 1271 ADP + 1271 GDP + 58 tRNA(Ala) + 37 tRNA(Arg) + 23 tRNA(Asn) + 35 tRNA(Asp) + 10 tRNA(Cys) + 20 tRNA(Gln) + 38 tRNA(Glu) + 59 tRNA(Gly) + 25 tRNA(His) + 31 tRNA(Ile) + 48 tRNA(Leu) + 34 tRNA(Lys) + 16 tRNA(Met) + 20 tRNA(Phe) + 24 tRNA(Pro) + 40 tRNA(Ser) + 46 tRNA(Thr) + 6 tRNA(Trp) + 20 tRNA(Tyr) + 45 tRNA(Val) + YJL045W_peptide | cytoplasm | - | - | -
r_YJL046W_peptide_translation | 1642 H2O + 821 ATP + 821 GTP + 19 Ala-tRNA(Ala) + 15 Arg-tRNA(Arg) + 33 Asn-tRNA(Asn) + 27 Asp-tRNA(Asp) + 5 Cys-tRNA(Cys) + 13 Gln-tRNA(Gln) + 24 Glu-tRNA(Glu) + 24 Gly-tRNA(Gly) + 7 His-tRNA(His) + 29 Ile-tRNA(Ile) + 37 Leu-tRNA(Leu) + 36 Lys-tRNA(Lys) + 13 Met-tRNA(Met) + 22 Phe-tRNA(Phe) + 11 Pro-tRNA(Pro) + 34 Ser-tRNA(Ser) + 18 Thr-tRNA(Thr) + 6 Trp-tRNA(Trp) + 20 Tyr-tRNA(Tyr) + 17 Val-tRNA(Val) → 1642 H+ + 1642 phosphate + 821 ADP + 821 GDP + 19 tRNA(Ala) + 15 tRNA(Arg) + 33 tRNA(Asn) + 27 tRNA(Asp) + 5 tRNA(Cys) + 13 tRNA(Gln) + 24 tRNA(Glu) + 24 tRNA(Gly) + 7 tRNA(His) + 29 tRNA(Ile) + 37 tRNA(Leu) + 36 tRNA(Lys) + 13 tRNA(Met) + 22 tRNA(Phe) + 11 tRNA(Pro) + 34 tRNA(Ser) + 18 tRNA(Thr) + 6 tRNA(Trp) + 20 tRNA(Tyr) + 17 tRNA(Val) + YJL046W_peptide | cytoplasm | - | - | -
r_YJL052W_peptide_translation | 1334 H2O + 667 ATP + 667 GTP + 35 Ala-tRNA(Ala) + 11 Arg-tRNA(Arg) + 10 Asn-tRNA(Asn) + 25 Asp-tRNA(Asp) + 2 Cys-tRNA(Cys) + 7 Gln-tRNA(Gln) + 12 Glu-tRNA(Glu) + 26 Gly-tRNA(Gly) + 8 His-tRNA(His) + 23 Ile-tRNA(Ile) + 20 Leu-tRNA(Leu) + 28 Lys-tRNA(Lys) + 8 Met-tRNA(Met) + 9 Phe-tRNA(Phe) + 13 Pro-tRNA(Pro) + 23 Ser-tRNA(Ser) + 23 Thr-tRNA(Thr) + 3 Trp-tRNA(Trp) + 12 Tyr-tRNA(Tyr) + 35 Val-tRNA(Val) → 1334 H+ + 1334 phosphate + 667 ADP + 667 GDP + 35 tRNA(Ala) + 11 tRNA(Arg) + 10 tRNA(Asn) + 25 tRNA(Asp) + 2 tRNA(Cys) + 7 tRNA(Gln) + 12 tRNA(Glu) + 26 tRNA(Gly) + 8 tRNA(His) + 23 tRNA(Ile) + 20 tRNA(Leu) + 28 tRNA(Lys) + 8 tRNA(Met) + 9 tRNA(Phe) + 13 tRNA(Pro) + 23 tRNA(Ser) + 23 tRNA(Thr) + 3 tRNA(Trp) + 12 tRNA(Tyr) + 35 tRNA(Val) + YJL052W_peptide | cytoplasm | - | - | -
r_YJL060W_peptide_translation | 1782 H2O + 891 ATP + 891 GTP + 34 Ala-tRNA(Ala) + 16 Arg-tRNA(Arg) + 29 Asn-tRNA(Asn) + 16 Asp-tRNA(Asp) + 6 Cys-tRNA(Cys) + 13 Gln-tRNA(Gln) + 35 Glu-tRNA(Glu) + 23 Gly-tRNA(Gly) + 6 His-tRNA(His) + 35 Ile-tRNA(Ile) + 40 Leu-tRNA(Leu) + 32 Lys-tRNA(Lys) + 6 Met-tRNA(Met) + 25 Phe-tRNA(Phe) + 24 Pro-tRNA(Pro) + 26 Ser-tRNA(Ser) + 29 Thr-tRNA(Thr) + 5 Trp-tRNA(Trp) + 19 Tyr-tRNA(Tyr) + 26 Val-tRNA(Val) → 1782 H+ + 1782 phosphate + 891 ADP + 891 GDP + 34 tRNA(Ala) + 16 tRNA(Arg) + 29 tRNA(Asn) + 16 tRNA(Asp) + 6 tRNA(Cys) + 13 tRNA(Gln) + 35 tRNA(Glu) + 23 tRNA(Gly) + 6 tRNA(His) + 35 tRNA(Ile) + 40 tRNA(Leu) + 32 tRNA(Lys) + 6 tRNA(Met) + 25 tRNA(Phe) + 24 tRNA(Pro) + 26 tRNA(Ser) + 29 tRNA(Thr) + 5 tRNA(Trp) + 19 tRNA(Tyr) + 26 tRNA(Val) + YJL060W_peptide | cytoplasm | - | - | -
r_YJL062W_peptide_translation | 3326 H2O + 1663 ATP + 1663 GTP + 48 Ala-tRNA(Ala) + 18 Arg-tRNA(Arg) + 46 Asn-tRNA(Asn) + 43 Asp-tRNA(Asp) + 11 Cys-tRNA(Cys) + 42 Gln-tRNA(Gln) + 23 Glu-tRNA(Glu) + 36 Gly-tRNA(Gly) + 22 His-tRNA(His) + 70 Ile-tRNA(Ile) + 105 Leu-tRNA(Leu) + 31 Lys-tRNA(Lys) + 23 Met-tRNA(Met) + 67 Phe-tRNA(Phe) + 33 Pro-tRNA(Pro) + 64 Ser-tRNA(Ser) + 47 Thr-tRNA(Thr) + 24 Trp-tRNA(Trp) + 25 Tyr-tRNA(Tyr) + 53 Val-tRNA(Val) → 3326 H+ + 3326 phosphate + 1663 ADP + 1663 GDP + 48 tRNA(Ala) + 18 tRNA(Arg) + 46 tRNA(Asn) + 43 tRNA(Asp) + 11 tRNA(Cys) + 42 tRNA(Gln) + 23 tRNA(Glu) + 36 tRNA(Gly) + 22 tRNA(His) + 70 tRNA(Ile) + 105 tRNA(Leu) + 31 tRNA(Lys) + 23 tRNA(Met) + 67 tRNA(Phe) + 33 tRNA(Pro) + 64 tRNA(Ser) + 47 tRNA(Thr) + 24 tRNA(Trp) + 25 tRNA(Tyr) + 53 tRNA(Val) + YJL062W_peptide | cytoplasm | - | - | -
r_YJL068C_peptide_translation | 1202 H2O + 601 ATP + 601 GTP + 20 Ala-tRNA(Ala) + 8 Arg-tRNA(Arg) + 15 Asn-tRNA(Asn) + 19 Asp-tRNA(Asp) + 5 Cys-tRNA(Cys) + 11 Gln-tRNA(Gln) + 16 Glu-tRNA(Glu) + 24 Gly-tRNA(Gly) + 13 His-tRNA(His) + 14 Ile-tRNA(Ile) + 22 Leu-tRNA(Leu) + 22 Lys-tRNA(Lys) + 5 Met-tRNA(Met) + 18 Phe-tRNA(Phe) + 16 Pro-tRNA(Pro) + 19 Ser-tRNA(Ser) + 11 Thr-tRNA(Thr) + 5 Trp-tRNA(Trp) + 19 Tyr-tRNA(Tyr) + 18 Val-tRNA(Val) → 1202 H+ + 1202 phosphate + 601 ADP + 601 GDP + 20 tRNA(Ala) + 8 tRNA(Arg) + 15 tRNA(Asn) + 19 tRNA(Asp) + 5 tRNA(Cys) + 11 tRNA(Gln) + 16 tRNA(Glu) + 24 tRNA(Gly) + 13 tRNA(His) + 14 tRNA(Ile) + 22 tRNA(Leu) + 22 tRNA(Lys) + 5 tRNA(Met) + 18 tRNA(Phe) + 16 tRNA(Pro) + 19 tRNA(Ser) + 11 tRNA(Thr) + 5 tRNA(Trp) + 19 tRNA(Tyr) + 18 tRNA(Val) + YJL068C_peptide | cytoplasm | - | - | -
r_YJL071W_peptide_translation | 2302 H2O + 1151 ATP + 1151 GTP + 29 Ala-tRNA(Ala) + 26 Arg-tRNA(Arg) + 36 Asn-tRNA(Asn) + 36 Asp-tRNA(Asp) + 5 Cys-tRNA(Cys) + 16 Gln-tRNA(Gln) + 31 Glu-tRNA(Glu) + 22 Gly-tRNA(Gly) + 20 His-tRNA(His) + 41 Ile-tRNA(Ile) + 62 Leu-tRNA(Leu) + 50 Lys-tRNA(Lys) + 11 Met-tRNA(Met) + 29 Phe-tRNA(Phe) + 26 Pro-tRNA(Pro) + 55 Ser-tRNA(Ser) + 24 Thr-tRNA(Thr) + 5 Trp-tRNA(Trp) + 20 Tyr-tRNA(Tyr) + 31 Val-tRNA(Val) → 2302 H+ + 2302 phosphate + 1151 ADP + 1151 GDP + 29 tRNA(Ala) + 26 tRNA(Arg) + 36 tRNA(Asn) + 36 tRNA(Asp) + 5 tRNA(Cys) + 16 tRNA(Gln) + 31 tRNA(Glu) + 22 tRNA(Gly) + 20 tRNA(His) + 41 tRNA(Ile) + 62 tRNA(Leu) + 50 tRNA(Lys) + 11 tRNA(Met) + 29 tRNA(Phe) + 26 tRNA(Pro) + 55 tRNA(Ser) + 24 tRNA(Thr) + 5 tRNA(Trp) + 20 tRNA(Tyr) + 31 tRNA(Val) + YJL071W_peptide | cytoplasm | - | - | -
r_YJL088W_peptide_translation | 1358 H2O + 679 ATP + 679 GTP + 25 Ala-tRNA(Ala) + 11 Arg-tRNA(Arg) + 23 Asn-tRNA(Asn) + 22 Asp-tRNA(Asp) + 7 Cys-tRNA(Cys) + 11 Gln-tRNA(Gln) + 21 Glu-tRNA(Glu) + 14 Gly-tRNA(Gly) + 9 His-tRNA(His) + 28 Ile-tRNA(Ile) + 26 Leu-tRNA(Leu) + 26 Lys-tRNA(Lys) + 10 Met-tRNA(Met) + 24 Phe-tRNA(Phe) + 8 Pro-tRNA(Pro) + 29 Ser-tRNA(Ser) + 19 Thr-tRNA(Thr) + Trp-tRNA(Trp) + 4 Tyr-tRNA(Tyr) + 21 Val-tRNA(Val) → 1358 H+ + 1358 phosphate + 679 ADP + 679 GDP + 25 tRNA(Ala) + 11 tRNA(Arg) + 23 tRNA(Asn) + 22 tRNA(Asp) + 7 tRNA(Cys) + 11 tRNA(Gln) + 21 tRNA(Glu) + 14 tRNA(Gly) + 9 tRNA(His) + 28 tRNA(Ile) + 26 tRNA(Leu) + 26 tRNA(Lys) + 10 tRNA(Met) + 24 tRNA(Phe) + 8 tRNA(Pro) + 29 tRNA(Ser) + 19 tRNA(Thr) + tRNA(Trp) + 4 tRNA(Tyr) + 21 tRNA(Val) + YJL088W_peptide | cytoplasm | - | - | -
r_YJL091C_peptide_translation | 1966 H2O + 983 ATP + 983 GTP + 24 Ala-tRNA(Ala) + 16 Arg-tRNA(Arg) + 29 Asn-tRNA(Asn) + 12 Asp-tRNA(Asp) + 9 Cys-tRNA(Cys) + 9 Gln-tRNA(Gln) + 13 Glu-tRNA(Glu) + 25 Gly-tRNA(Gly) + 3 His-tRNA(His) + 39 Ile-tRNA(Ile) + 75 Leu-tRNA(Leu) + 27 Lys-tRNA(Lys) + 9 Met-tRNA(Met) + 37 Phe-tRNA(Phe) + 19 Pro-tRNA(Pro) + 49 Ser-tRNA(Ser) + 32 Thr-tRNA(Thr) + 10 Trp-tRNA(Trp) + 24 Tyr-tRNA(Tyr) + 30 Val-tRNA(Val) → 1966 H+ + 1966 phosphate + 983 ADP + 983 GDP + 24 tRNA(Ala) + 16 tRNA(Arg) + 29 tRNA(Asn) + 12 tRNA(Asp) + 9 tRNA(Cys) + 9 tRNA(Gln) + 13 tRNA(Glu) + 25 tRNA(Gly) + 3 tRNA(His) + 39 tRNA(Ile) + 75 tRNA(Leu) + 27 tRNA(Lys) + 9 tRNA(Met) + 37 tRNA(Phe) + 19 tRNA(Pro) + 49 tRNA(Ser) + 32 tRNA(Thr) + 10 tRNA(Trp) + 24 tRNA(Tyr) + 30 tRNA(Val) + YJL091C_peptide | cytoplasm | - | - | -
r_YJL097W_peptide_translation | 874 H2O + 437 ATP + 437 GTP + 16 Ala-tRNA(Ala) + 8 Arg-tRNA(Arg) + 7 Asn-tRNA(Asn) + 2 Cys-tRNA(Cys) + 8 Gln-tRNA(Gln) + 4 Glu-tRNA(Glu) + 10 Gly-tRNA(Gly) + His-tRNA(His) + 18 Ile-tRNA(Ile) + 39 Leu-tRNA(Leu) + 12 Lys-tRNA(Lys) + 7 Met-tRNA(Met) + 12 Phe-tRNA(Phe) + 10 Pro-tRNA(Pro) + 20 Ser-tRNA(Ser) + 7 Thr-tRNA(Thr) + 3 Trp-tRNA(Trp) + 15 Tyr-tRNA(Tyr) + 19 Val-tRNA(Val) → 874 H+ + 874 phosphate + 437 ADP + 437 GDP + 16 tRNA(Ala) + 8 tRNA(Arg) + 7 tRNA(Asn) + 2 tRNA(Cys) + 8 tRNA(Gln) + 4 tRNA(Glu) + 10 tRNA(Gly) + tRNA(His) + 18 tRNA(Ile) + 39 tRNA(Leu) + 12 tRNA(Lys) + 7 tRNA(Met) + 12 tRNA(Phe) + 10 tRNA(Pro) + 20 tRNA(Ser) + 7 tRNA(Thr) + 3 tRNA(Trp) + 15 tRNA(Tyr) + 19 tRNA(Val) + YJL097W_peptide | cytoplasm | - | - | -
r_YJL100W_peptide_translation | 2434 H2O + 1217 ATP + 1217 GTP + 27 Ala-tRNA(Ala) + 29 Arg-tRNA(Arg) + 34 Asn-tRNA(Asn) + 28 Asp-tRNA(Asp) + 9 Cys-tRNA(Cys) + 31 Gln-tRNA(Gln) + 47 Glu-tRNA(Glu) + 25 Gly-tRNA(Gly) + 20 His-tRNA(His) + 26 Ile-tRNA(Ile) + 51 Leu-tRNA(Leu) + 38 Lys-tRNA(Lys) + 9 Met-tRNA(Met) + 31 Phe-tRNA(Phe) + 44 Pro-tRNA(Pro) + 57 Ser-tRNA(Ser) + 30 Thr-tRNA(Thr) + 15 Trp-tRNA(Trp) + 25 Tyr-tRNA(Tyr) + 32 Val-tRNA(Val) → 2434 H+ + 2434 phosphate + 1217 ADP + 1217 GDP + 27 tRNA(Ala) + 29 tRNA(Arg) + 34 tRNA(Asn) + 28 tRNA(Asp) + 9 tRNA(Cys) + 31 tRNA(Gln) + 47 tRNA(Glu) + 25 tRNA(Gly) + 20 tRNA(His) + 26 tRNA(Ile) + 51 tRNA(Leu) + 38 tRNA(Lys) + 9 tRNA(Met) + 31 tRNA(Phe) + 44 tRNA(Pro) + 57 tRNA(Ser) + 30 tRNA(Thr) + 15 tRNA(Trp) + 25 tRNA(Tyr) + 32 tRNA(Val) + YJL100W_peptide | cytoplasm | - | - | -
r_YJL101C_peptide_translation | 2718 H2O + 1359 ATP + 1359 GTP + 41 Ala-tRNA(Ala) + 34 Arg-tRNA(Arg) + 41 Asn-tRNA(Asn) + 53 Asp-tRNA(Asp) + 9 Cys-tRNA(Cys) + 18 Gln-tRNA(Gln) + 43 Glu-tRNA(Glu) + 29 Gly-tRNA(Gly) + 19 His-tRNA(His) + 36 Ile-tRNA(Ile) + 61 Leu-tRNA(Leu) + 49 Lys-tRNA(Lys) + 16 Met-tRNA(Met) + 39 Phe-tRNA(Phe) + 36 Pro-tRNA(Pro) + 48 Ser-tRNA(Ser) + 30 Thr-tRNA(Thr) + 11 Trp-tRNA(Trp) + 30 Tyr-tRNA(Tyr) + 36 Val-tRNA(Val) → 2718 H+ + 2718 phosphate + 1359 ADP + 1359 GDP + 41 tRNA(Ala) + 34 tRNA(Arg) + 41 tRNA(Asn) + 53 tRNA(Asp) + 9 tRNA(Cys) + 18 tRNA(Gln) + 43 tRNA(Glu) + 29 tRNA(Gly) + 19 tRNA(His) + 36 tRNA(Ile) + 61 tRNA(Leu) + 49 tRNA(Lys) + 16 tRNA(Met) + 39 tRNA(Phe) + 36 tRNA(Pro) + 48 tRNA(Ser) + 30 tRNA(Thr) + 11 tRNA(Trp) + 30 tRNA(Tyr) + 36 tRNA(Val) + YJL101C_peptide | cytoplasm | - | - | -
r_YJL121C_peptide_translation | 958 H2O + 479 ATP + 479 GTP + 23 Ala-tRNA(Ala) + 6 Arg-tRNA(Arg) + 7 Asn-tRNA(Asn) + 18 Asp-tRNA(Asp) + 5 Cys-tRNA(Cys) + 5 Gln-tRNA(Gln) + 13 Glu-tRNA(Glu) + 16 Gly-tRNA(Gly) + 9 His-tRNA(His) + 14 Ile-tRNA(Ile) + 18 Leu-tRNA(Leu) + 19 Lys-tRNA(Lys) + 11 Met-tRNA(Met) + 13 Phe-tRNA(Phe) + 16 Pro-tRNA(Pro) + 11 Ser-tRNA(Ser) + 12 Thr-tRNA(Thr) + 2 Trp-tRNA(Trp) + Tyr-tRNA(Tyr) + 20 Val-tRNA(Val) → 958 H+ + 958 phosphate + 479 ADP + 479 GDP + 23 tRNA(Ala) + 6 tRNA(Arg) + 7 tRNA(Asn) + 18 tRNA(Asp) + 5 tRNA(Cys) + 5 tRNA(Gln) + 13 tRNA(Glu) + 16 tRNA(Gly) + 9 tRNA(His) + 14 tRNA(Ile) + 18 tRNA(Leu) + 19 tRNA(Lys) + 11 tRNA(Met) + 13 tRNA(Phe) + 16 tRNA(Pro) + 11 tRNA(Ser) + 12 tRNA(Thr) + 2 tRNA(Trp) + tRNA(Tyr) + 20 tRNA(Val) + YJL121C_peptide | cytoplasm | - | - | -
r_YJL126W_peptide_translation | 1234 H2O + 617 ATP + 617 GTP + 18 Ala-tRNA(Ala) + 17 Arg-tRNA(Arg) + 9 Asn-tRNA(Asn) + 22 Asp-tRNA(Asp) + 4 Cys-tRNA(Cys) + 16 Gln-tRNA(Gln) + 19 Glu-tRNA(Glu) + 15 Gly-tRNA(Gly) + 10 His-tRNA(His) + 21 Ile-tRNA(Ile) + 37 Leu-tRNA(Leu) + 21 Lys-tRNA(Lys) + 8 Met-tRNA(Met) + 8 Phe-tRNA(Phe) + 18 Pro-tRNA(Pro) + 28 Ser-tRNA(Ser) + 7 Thr-tRNA(Thr) + 5 Trp-tRNA(Trp) + 6 Tyr-tRNA(Tyr) + 19 Val-tRNA(Val) → 1234 H+ + 1234 phosphate + 617 ADP + 617 GDP + 18 tRNA(Ala) + 17 tRNA(Arg) + 9 tRNA(Asn) + 22 tRNA(Asp) + 4 tRNA(Cys) + 16 tRNA(Gln) + 19 tRNA(Glu) + 15 tRNA(Gly) + 10 tRNA(His) + 21 tRNA(Ile) + 37 tRNA(Leu) + 21 tRNA(Lys) + 8 tRNA(Met) + 8 tRNA(Phe) + 18 tRNA(Pro) + 28 tRNA(Ser) + 7 tRNA(Thr) + 5 tRNA(Trp) + 6 tRNA(Tyr) + 19 tRNA(Val) + YJL126W_peptide | cytoplasm | - | - | -
r_YJL129C_peptide_translation | 4946 H2O + 2473 ATP + 2473 GTP + 52 Ala-tRNA(Ala) + 79 Arg-tRNA(Arg) + 83 Asn-tRNA(Asn) + 92 Asp-tRNA(Asp) + 9 Cys-tRNA(Cys) + 41 Gln-tRNA(Gln) + 63 Glu-tRNA(Glu) + 70 Gly-tRNA(Gly) + 39 His-tRNA(His) + 75 Ile-tRNA(Ile) + 99 Leu-tRNA(Leu) + 85 Lys-tRNA(Lys) + 29 Met-tRNA(Met) + 55 Phe-tRNA(Phe) + 50 Pro-tRNA(Pro) + 124 Ser-tRNA(Ser) + 77 Thr-tRNA(Thr) + 16 Trp-tRNA(Trp) + 44 Tyr-tRNA(Tyr) + 54 Val-tRNA(Val) → 4946 H+ + 4946 phosphate + 2473 ADP + 2473 GDP + 52 tRNA(Ala) + 79 tRNA(Arg) + 83 tRNA(Asn) + 92 tRNA(Asp) + 9 tRNA(Cys) + 41 tRNA(Gln) + 63 tRNA(Glu) + 70 tRNA(Gly) + 39 tRNA(His) + 75 tRNA(Ile) + 99 tRNA(Leu) + 85 tRNA(Lys) + 29 tRNA(Met) + 55 tRNA(Phe) + 50 tRNA(Pro) + 124 tRNA(Ser) + 77 tRNA(Thr) + 16 tRNA(Trp) + 44 tRNA(Tyr) + 54 tRNA(Val) + YJL129C_peptide | cytoplasm | - | - | -
r_YJL130C_peptide_translation | 8862 H2O + 4431 ATP + 4431 GTP + 175 Ala-tRNA(Ala) + 103 Arg-tRNA(Arg) + 109 Asn-tRNA(Asn) + 126 Asp-tRNA(Asp) + 23 Cys-tRNA(Cys) + 60 Gln-tRNA(Gln) + 150 Glu-tRNA(Glu) + 132 Gly-tRNA(Gly) + 44 His-tRNA(His) + 145 Ile-tRNA(Ile) + 204 Leu-tRNA(Leu) + 127 Lys-tRNA(Lys) + 48 Met-tRNA(Met) + 84 Phe-tRNA(Phe) + 104 Pro-tRNA(Pro) + 168 Ser-tRNA(Ser) + 128 Thr-tRNA(Thr) + 14 Trp-tRNA(Trp) + 80 Tyr-tRNA(Tyr) + 191 Val-tRNA(Val) → 8862 H+ + 8862 phosphate + 4431 ADP + 4431 GDP + 175 tRNA(Ala) + 103 tRNA(Arg) + 109 tRNA(Asn) + 126 tRNA(Asp) + 23 tRNA(Cys) + 60 tRNA(Gln) + 150 tRNA(Glu) + 132 tRNA(Gly) + 44 tRNA(His) + 145 tRNA(Ile) + 204 tRNA(Leu) + 127 tRNA(Lys) + 48 tRNA(Met) + 84 tRNA(Phe) + 104 tRNA(Pro) + 168 tRNA(Ser) + 128 tRNA(Thr) + 14 tRNA(Trp) + 80 tRNA(Tyr) + 191 tRNA(Val) + YJL130C_peptide | cytoplasm | - | - | -
r_YJL133W_peptide_translation | 1262 H2O + 631 ATP + 631 GTP + 35 Ala-tRNA(Ala) + 7 Arg-tRNA(Arg) + 14 Asn-tRNA(Asn) + 9 Asp-tRNA(Asp) + 7 Cys-tRNA(Cys) + 13 Gln-tRNA(Gln) + 10 Glu-tRNA(Glu) + 15 Gly-tRNA(Gly) + 9 His-tRNA(His) + 25 Ile-tRNA(Ile) + 22 Leu-tRNA(Leu) + 16 Lys-tRNA(Lys) + 11 Met-tRNA(Met) + 14 Phe-tRNA(Phe) + 17 Pro-tRNA(Pro) + 32 Ser-tRNA(Ser) + 27 Thr-tRNA(Thr) + 6 Trp-tRNA(Trp) + 14 Tyr-tRNA(Tyr) + 12 Val-tRNA(Val) → 1262 H+ + 1262 phosphate + 631 ADP + 631 GDP + 35 tRNA(Ala) + 7 tRNA(Arg) + 14 tRNA(Asn) + 9 tRNA(Asp) + 7 tRNA(Cys) + 13 tRNA(Gln) + 10 tRNA(Glu) + 15 tRNA(Gly) + 9 tRNA(His) + 25 tRNA(Ile) + 22 tRNA(Leu) + 16 tRNA(Lys) + 11 tRNA(Met) + 14 tRNA(Phe) + 17 tRNA(Pro) + 32 tRNA(Ser) + 27 tRNA(Thr) + 6 tRNA(Trp) + 14 tRNA(Tyr) + 12 tRNA(Val) + YJL133W_peptide | cytoplasm | - | - | -
r_YJL134W_peptide_translation | 1642 H2O + 821 ATP + 821 GTP + 14 Ala-tRNA(Ala) + 23 Arg-tRNA(Arg) + 16 Asn-tRNA(Asn) + 14 Asp-tRNA(Asp) + 13 Cys-tRNA(Cys) + 6 Gln-tRNA(Gln) + 15 Glu-tRNA(Glu) + 27 Gly-tRNA(Gly) + 10 His-tRNA(His) + 23 Ile-tRNA(Ile) + 50 Leu-tRNA(Leu) + 20 Lys-tRNA(Lys) + 14 Met-tRNA(Met) + 29 Phe-tRNA(Phe) + 22 Pro-tRNA(Pro) + 26 Ser-tRNA(Ser) + 21 Thr-tRNA(Thr) + 10 Trp-tRNA(Trp) + 24 Tyr-tRNA(Tyr) + 33 Val-tRNA(Val) → 1642 H+ + 1642 phosphate + 821 ADP + 821 GDP + 14 tRNA(Ala) + 23 tRNA(Arg) + 16 tRNA(Asn) + 14 tRNA(Asp) + 13 tRNA(Cys) + 6 tRNA(Gln) + 15 tRNA(Glu) + 27 tRNA(Gly) + 10 tRNA(His) + 23 tRNA(Ile) + 50 tRNA(Leu) + 20 tRNA(Lys) + 14 tRNA(Met) + 29 tRNA(Phe) + 22 tRNA(Pro) + 26 tRNA(Ser) + 21 tRNA(Thr) + 10 tRNA(Trp) + 24 tRNA(Tyr) + 33 tRNA(Val) + YJL134W_peptide | cytoplasm | - | - | -
r_YJL137C_peptide_translation | 1526 H2O + 763 ATP + 763 GTP + 18 Ala-tRNA(Ala) + 15 Arg-tRNA(Arg) + 17 Asn-tRNA(Asn) + 26 Asp-tRNA(Asp) + 5 Cys-tRNA(Cys) + 22 Gln-tRNA(Gln) + 26 Glu-tRNA(Glu) + 10 Gly-tRNA(Gly) + 12 His-tRNA(His) + 25 Ile-tRNA(Ile) + 49 Leu-tRNA(Leu) + 27 Lys-tRNA(Lys) + 7 Met-tRNA(Met) + 23 Phe-tRNA(Phe) + 21 Pro-tRNA(Pro) + 20 Ser-tRNA(Ser) + 23 Thr-tRNA(Thr) + 6 Trp-tRNA(Trp) + 15 Tyr-tRNA(Tyr) + 14 Val-tRNA(Val) → 1526 H+ + 1526 phosphate + 763 ADP + 763 GDP + 18 tRNA(Ala) + 15 tRNA(Arg) + 17 tRNA(Asn) + 26 tRNA(Asp) + 5 tRNA(Cys) + 22 tRNA(Gln) + 26 tRNA(Glu) + 10 tRNA(Gly) + 12 tRNA(His) + 25 tRNA(Ile) + 49 tRNA(Leu) + 27 tRNA(Lys) + 7 tRNA(Met) + 23 tRNA(Phe) + 21 tRNA(Pro) + 20 tRNA(Ser) + 23 tRNA(Thr) + 6 tRNA(Trp) + 15 tRNA(Tyr) + 14 tRNA(Val) + YJL137C_peptide | cytoplasm | - | - | -
r_YJL139C_peptide_translation | 1718 H2O + 859 ATP + 859 GTP + 16 Ala-tRNA(Ala) + 28 Arg-tRNA(Arg) + 20 Asn-tRNA(Asn) + 34 Asp-tRNA(Asp) + 7 Cys-tRNA(Cys) + 10 Gln-tRNA(Gln) + 32 Glu-tRNA(Glu) + 23 Gly-tRNA(Gly) + 9 His-tRNA(His) + 22 Ile-tRNA(Ile) + 36 Leu-tRNA(Leu) + 22 Lys-tRNA(Lys) + 10 Met-tRNA(Met) + 31 Phe-tRNA(Phe) + 16 Pro-tRNA(Pro) + 32 Ser-tRNA(Ser) + 19 Thr-tRNA(Thr) + 9 Trp-tRNA(Trp) + 33 Tyr-tRNA(Tyr) + 20 Val-tRNA(Val) → 1718 H+ + 1718 phosphate + 859 ADP + 859 GDP + 16 tRNA(Ala) + 28 tRNA(Arg) + 20 tRNA(Asn) + 34 tRNA(Asp) + 7 tRNA(Cys) + 10 tRNA(Gln) + 32 tRNA(Glu) + 23 tRNA(Gly) + 9 tRNA(His) + 22 tRNA(Ile) + 36 tRNA(Leu) + 22 tRNA(Lys) + 10 tRNA(Met) + 31 tRNA(Phe) + 16 tRNA(Pro) + 32 tRNA(Ser) + 19 tRNA(Thr) + 9 tRNA(Trp) + 33 tRNA(Tyr) + 20 tRNA(Val) + YJL139C_peptide | cytoplasm | - | - | -
r_YJL153C_peptide_translation | 2138 H2O + 1069 ATP + 1069 GTP + 31 Ala-tRNA(Ala) + 17 Arg-tRNA(Arg) + 39 Asn-tRNA(Asn) + 34 Asp-tRNA(Asp) + 6 Cys-tRNA(Cys) + 19 Gln-tRNA(Gln) + 32 Glu-tRNA(Glu) + 31 Gly-tRNA(Gly) + 9 His-tRNA(His) + 32 Ile-tRNA(Ile) + 56 Leu-tRNA(Leu) + 40 Lys-tRNA(Lys) + 12 Met-tRNA(Met) + 20 Phe-tRNA(Phe) + 25 Pro-tRNA(Pro) + 35 Ser-tRNA(Ser) + 29 Thr-tRNA(Thr) + 4 Trp-tRNA(Trp) + 21 Tyr-tRNA(Tyr) + 42 Val-tRNA(Val) → 2138 H+ + 2138 phosphate + 1069 ADP + 1069 GDP + 31 tRNA(Ala) + 17 tRNA(Arg) + 39 tRNA(Asn) + 34 tRNA(Asp) + 6 tRNA(Cys) + 19 tRNA(Gln) + 32 tRNA(Glu) + 31 tRNA(Gly) + 9 tRNA(His) + 32 tRNA(Ile) + 56 tRNA(Leu) + 40 tRNA(Lys) + 12 tRNA(Met) + 20 tRNA(Phe) + 25 tRNA(Pro) + 35 tRNA(Ser) + 29 tRNA(Thr) + 4 tRNA(Trp) + 21 tRNA(Tyr) + 42 tRNA(Val) + YJL153C_peptide | cytoplasm | - | - | -
r_YJL155C_peptide_translation | 1814 H2O + 907 ATP + 907 GTP + 22 Ala-tRNA(Ala) + 25 Arg-tRNA(Arg) + 28 Asn-tRNA(Asn) + 26 Asp-tRNA(Asp) + 5 Cys-tRNA(Cys) + 16 Gln-tRNA(Gln) + 40 Glu-tRNA(Glu) + 19 Gly-tRNA(Gly) + 6 His-tRNA(His) + 36 Ile-tRNA(Ile) + 34 Leu-tRNA(Leu) + 39 Lys-tRNA(Lys) + 11 Met-tRNA(Met) + 18 Phe-tRNA(Phe) + 18 Pro-tRNA(Pro) + 31 Ser-tRNA(Ser) + 21 Thr-tRNA(Thr) + 7 Trp-tRNA(Trp) + 23 Tyr-tRNA(Tyr) + 28 Val-tRNA(Val) → 1814 H+ + 1814 phosphate + 907 ADP + 907 GDP + 22 tRNA(Ala) + 25 tRNA(Arg) + 28 tRNA(Asn) + 26 tRNA(Asp) + 5 tRNA(Cys) + 16 tRNA(Gln) + 40 tRNA(Glu) + 19 tRNA(Gly) + 6 tRNA(His) + 36 tRNA(Ile) + 34 tRNA(Leu) + 39 tRNA(Lys) + 11 tRNA(Met) + 18 tRNA(Phe) + 18 tRNA(Pro) + 31 tRNA(Ser) + 21 tRNA(Thr) + 7 tRNA(Trp) + 23 tRNA(Tyr) + 28 tRNA(Val) + YJL155C_peptide | cytoplasm | - | - | -
r_YJL166W_peptide_translation | 382 H2O + 191 ATP + 191 GTP + 5 Ala-tRNA(Ala) + 4 Arg-tRNA(Arg) + 6 Asn-tRNA(Asn) + 4 Gln-tRNA(Gln) + 5 Glu-tRNA(Glu) + 11 Gly-tRNA(Gly) + 2 His-tRNA(His) + 4 Ile-tRNA(Ile) + 5 Leu-tRNA(Leu) + 7 Lys-tRNA(Lys) + 4 Met-tRNA(Met) + 6 Phe-tRNA(Phe) + 6 Pro-tRNA(Pro) + 6 Ser-tRNA(Ser) + 2 Thr-tRNA(Thr) + 5 Trp-tRNA(Trp) + 8 Tyr-tRNA(Tyr) + 5 Val-tRNA(Val) → 382 H+ + 382 phosphate + 191 ADP + 191 GDP + 5 tRNA(Ala) + 4 tRNA(Arg) + 6 tRNA(Asn) + 4 tRNA(Gln) + 5 tRNA(Glu) + 11 tRNA(Gly) + 2 tRNA(His) + 4 tRNA(Ile) + 5 tRNA(Leu) + 7 tRNA(Lys) + 4 tRNA(Met) + 6 tRNA(Phe) + 6 tRNA(Pro) + 6 tRNA(Ser) + 2 tRNA(Thr) + 5 tRNA(Trp) + 8 tRNA(Tyr) + 5 tRNA(Val) + YJL166W_peptide | cytoplasm | - | - | -
r_YJL167W_peptide_translation | 1414 H2O + 707 ATP + 707 GTP + 28 Ala-tRNA(Ala) + 11 Arg-tRNA(Arg) + 13 Asn-tRNA(Asn) + 24 Asp-tRNA(Asp) + 6 Cys-tRNA(Cys) + 14 Gln-tRNA(Gln) + 31 Glu-tRNA(Glu) + 16 Gly-tRNA(Gly) + 5 His-tRNA(His) + 23 Ile-tRNA(Ile) + 37 Leu-tRNA(Leu) + 35 Lys-tRNA(Lys) + 8 Met-tRNA(Met) + 16 Phe-tRNA(Phe) + 9 Pro-tRNA(Pro) + 18 Ser-tRNA(Ser) + 15 Thr-tRNA(Thr) + 4 Trp-tRNA(Trp) + 20 Tyr-tRNA(Tyr) + 20 Val-tRNA(Val) → 1414 H+ + 1414 phosphate + 707 ADP + 707 GDP + 28 tRNA(Ala) + 11 tRNA(Arg) + 13 tRNA(Asn) + 24 tRNA(Asp) + 6 tRNA(Cys) + 14 tRNA(Gln) + 31 tRNA(Glu) + 16 tRNA(Gly) + 5 tRNA(His) + 23 tRNA(Ile) + 37 tRNA(Leu) + 35 tRNA(Lys) + 8 tRNA(Met) + 16 tRNA(Phe) + 9 tRNA(Pro) + 18 tRNA(Ser) + 15 tRNA(Thr) + 4 tRNA(Trp) + 20 tRNA(Tyr) + 20 tRNA(Val) + YJL167W_peptide | cytoplasm | - | - | -
r_YJL168C_peptide_translation | 2938 H2O + 1469 ATP + 1469 GTP + 39 Ala-tRNA(Ala) + 32 Arg-tRNA(Arg) + 43 Asn-tRNA(Asn) + 46 Asp-tRNA(Asp) + 17 Cys-tRNA(Cys) + 37 Gln-tRNA(Gln) + 65 Glu-tRNA(Glu) + 28 Gly-tRNA(Gly) + 14 His-tRNA(His) + 50 Ile-tRNA(Ile) + 63 Leu-tRNA(Leu) + 91 Lys-tRNA(Lys) + 13 Met-tRNA(Met) + 32 Phe-tRNA(Phe) + 29 Pro-tRNA(Pro) + 53 Ser-tRNA(Ser) + 29 Thr-tRNA(Thr) + 5 Trp-tRNA(Trp) + 20 Tyr-tRNA(Tyr) + 28 Val-tRNA(Val) → 2938 H+ + 2938 phosphate + 1469 ADP + 1469 GDP + 39 tRNA(Ala) + 32 tRNA(Arg) + 43 tRNA(Asn) + 46 tRNA(Asp) + 17 tRNA(Cys) + 37 tRNA(Gln) + 65 tRNA(Glu) + 28 tRNA(Gly) + 14 tRNA(His) + 50 tRNA(Ile) + 63 tRNA(Leu) + 91 tRNA(Lys) + 13 tRNA(Met) + 32 tRNA(Phe) + 29 tRNA(Pro) + 53 tRNA(Ser) + 29 tRNA(Thr) + 5 tRNA(Trp) + 20 tRNA(Tyr) + 28 tRNA(Val) + YJL168C_peptide | cytoplasm | - | - | -
r_YJL180C_peptide_translation | 1306 H2O + 653 ATP + 653 GTP + 19 Ala-tRNA(Ala) + 17 Arg-tRNA(Arg) + 22 Asn-tRNA(Asn) + 20 Asp-tRNA(Asp) + 4 Cys-tRNA(Cys) + 12 Gln-tRNA(Gln) + 18 Glu-tRNA(Glu) + 15 Gly-tRNA(Gly) + 4 His-tRNA(His) + 26 Ile-tRNA(Ile) + 44 Leu-tRNA(Leu) + 26 Lys-tRNA(Lys) + 7 Met-tRNA(Met) + 10 Phe-tRNA(Phe) + 12 Pro-tRNA(Pro) + 24 Ser-tRNA(Ser) + 22 Thr-tRNA(Thr) + 4 Trp-tRNA(Trp) + 5 Tyr-tRNA(Tyr) + 15 Val-tRNA(Val) → 1306 H+ + 1306 phosphate + 653 ADP + 653 GDP + 19 tRNA(Ala) + 17 tRNA(Arg) + 22 tRNA(Asn) + 20 tRNA(Asp) + 4 tRNA(Cys) + 12 tRNA(Gln) + 18 tRNA(Glu) + 15 tRNA(Gly) + 4 tRNA(His) + 26 tRNA(Ile) + 44 tRNA(Leu) + 26 tRNA(Lys) + 7 tRNA(Met) + 10 tRNA(Phe) + 12 tRNA(Pro) + 24 tRNA(Ser) + 22 tRNA(Thr) + 4 tRNA(Trp) + 5 tRNA(Tyr) + 15 tRNA(Val) + YJL180C_peptide | cytoplasm | - | - | -
r_YJL196C_peptide_translation | 1246 H2O + 623 ATP + 623 GTP + 22 Ala-tRNA(Ala) + 13 Arg-tRNA(Arg) + 12 Asn-tRNA(Asn) + 7 Asp-tRNA(Asp) + 7 Cys-tRNA(Cys) + 10 Gln-tRNA(Gln) + 9 Glu-tRNA(Glu) + 13 Gly-tRNA(Gly) + 7 His-tRNA(His) + 16 Ile-tRNA(Ile) + 36 Leu-tRNA(Leu) + 18 Lys-tRNA(Lys) + 12 Met-tRNA(Met) + 22 Phe-tRNA(Phe) + 11 Pro-tRNA(Pro) + 16 Ser-tRNA(Ser) + 18 Thr-tRNA(Thr) + 10 Trp-tRNA(Trp) + 22 Tyr-tRNA(Tyr) + 30 Val-tRNA(Val) → 1246 H+ + 1246 phosphate + 623 ADP + 623 GDP + 22 tRNA(Ala) + 13 tRNA(Arg) + 12 tRNA(Asn) + 7 tRNA(Asp) + 7 tRNA(Cys) + 10 tRNA(Gln) + 9 tRNA(Glu) + 13 tRNA(Gly) + 7 tRNA(His) + 16 tRNA(Ile) + 36 tRNA(Leu) + 18 tRNA(Lys) + 12 tRNA(Met) + 22 tRNA(Phe) + 11 tRNA(Pro) + 16 tRNA(Ser) + 18 tRNA(Thr) + 10 tRNA(Trp) + 22 tRNA(Tyr) + 30 tRNA(Val) + YJL196C_peptide | cytoplasm | - | - | -
r_YJL198W_peptide_translation | 3530 H2O + 1765 ATP + 1765 GTP + 75 Ala-tRNA(Ala) + 20 Arg-tRNA(Arg) + 38 Asn-tRNA(Asn) + 47 Asp-tRNA(Asp) + 10 Cys-tRNA(Cys) + 26 Gln-tRNA(Gln) + 41 Glu-tRNA(Glu) + 47 Gly-tRNA(Gly) + 12 His-tRNA(His) + 69 Ile-tRNA(Ile) + 106 Leu-tRNA(Leu) + 66 Lys-tRNA(Lys) + 23 Met-tRNA(Met) + 50 Phe-tRNA(Phe) + 31 Pro-tRNA(Pro) + 73 Ser-tRNA(Ser) + 52 Thr-tRNA(Thr) + 12 Trp-tRNA(Trp) + 28 Tyr-tRNA(Tyr) + 56 Val-tRNA(Val) → 3530 H+ + 3530 phosphate + 1765 ADP + 1765 GDP + 75 tRNA(Ala) + 20 tRNA(Arg) + 38 tRNA(Asn) + 47 tRNA(Asp) + 10 tRNA(Cys) + 26 tRNA(Gln) + 41 tRNA(Glu) + 47 tRNA(Gly) + 12 tRNA(His) + 69 tRNA(Ile) + 106 tRNA(Leu) + 66 tRNA(Lys) + 23 tRNA(Met) + 50 tRNA(Phe) + 31 tRNA(Pro) + 73 tRNA(Ser) + 52 tRNA(Thr) + 12 tRNA(Trp) + 28 tRNA(Tyr) + 56 tRNA(Val) + YJL198W_peptide | cytoplasm | - | - | -
r_YJL200C_peptide_translation | 3162 H2O + 1581 ATP + 1581 GTP + 60 Ala-tRNA(Ala) + 27 Arg-tRNA(Arg) + 50 Asn-tRNA(Asn) + 47 Asp-tRNA(Asp) + 9 Cys-tRNA(Cys) + 25 Gln-tRNA(Gln) + 45 Glu-tRNA(Glu) + 65 Gly-tRNA(Gly) + 16 His-tRNA(His) + 51 Ile-tRNA(Ile) + 67 Leu-tRNA(Leu) + 61 Lys-tRNA(Lys) + 18 Met-tRNA(Met) + 32 Phe-tRNA(Phe) + 41 Pro-tRNA(Pro) + 54 Ser-tRNA(Ser) + 54 Thr-tRNA(Thr) + 9 Trp-tRNA(Trp) + 21 Tyr-tRNA(Tyr) + 38 Val-tRNA(Val) → 3162 H+ + 3162 phosphate + 1581 ADP + 1581 GDP + 60 tRNA(Ala) + 27 tRNA(Arg) + 50 tRNA(Asn) + 47 tRNA(Asp) + 9 tRNA(Cys) + 25 tRNA(Gln) + 45 tRNA(Glu) + 65 tRNA(Gly) + 16 tRNA(His) + 51 tRNA(Ile) + 67 tRNA(Leu) + 61 tRNA(Lys) + 18 tRNA(Met) + 32 tRNA(Phe) + 41 tRNA(Pro) + 54 tRNA(Ser) + 54 tRNA(Thr) + 9 tRNA(Trp) + 21 tRNA(Tyr) + 38 tRNA(Val) + YJL200C_peptide | cytoplasm | - | - | -
r_YJL212C_peptide_translation | 3202 H2O + 1601 ATP + 1601 GTP + 47 Ala-tRNA(Ala) + 26 Arg-tRNA(Arg) + 46 Asn-tRNA(Asn) + 29 Asp-tRNA(Asp) + 12 Cys-tRNA(Cys) + 22 Gln-tRNA(Gln) + 25 Glu-tRNA(Glu) + 47 Gly-tRNA(Gly) + 12 His-tRNA(His) + 59 Ile-tRNA(Ile) + 71 Leu-tRNA(Leu) + 42 Lys-tRNA(Lys) + 23 Met-tRNA(Met) + 60 Phe-tRNA(Phe) + 43 Pro-tRNA(Pro) + 52 Ser-tRNA(Ser) + 49 Thr-tRNA(Thr) + 26 Trp-tRNA(Trp) + 45 Tyr-tRNA(Tyr) + 64 Val-tRNA(Val) → 3202 H+ + 3202 phosphate + 1601 ADP + 1601 GDP + 47 tRNA(Ala) + 26 tRNA(Arg) + 46 tRNA(Asn) + 29 tRNA(Asp) + 12 tRNA(Cys) + 22 tRNA(Gln) + 25 tRNA(Glu) + 47 tRNA(Gly) + 12 tRNA(His) + 59 tRNA(Ile) + 71 tRNA(Leu) + 42 tRNA(Lys) + 23 tRNA(Met) + 60 tRNA(Phe) + 43 tRNA(Pro) + 52 tRNA(Ser) + 49 tRNA(Thr) + 26 tRNA(Trp) + 45 tRNA(Tyr) + 64 tRNA(Val) + YJL212C_peptide | cytoplasm | - | - | -
r_YJL214W_peptide_translation | 2282 H2O + 1141 ATP + 1141 GTP + 37 Ala-tRNA(Ala) + 20 Arg-tRNA(Arg) + 21 Asn-tRNA(Asn) + 20 Asp-tRNA(Asp) + 18 Cys-tRNA(Cys) + 11 Gln-tRNA(Gln) + 32 Glu-tRNA(Glu) + 46 Gly-tRNA(Gly) + 4 His-tRNA(His) + 40 Ile-tRNA(Ile) + 42 Leu-tRNA(Leu) + 25 Lys-tRNA(Lys) + 22 Met-tRNA(Met) + 43 Phe-tRNA(Phe) + 21 Pro-tRNA(Pro) + 47 Ser-tRNA(Ser) + 36 Thr-tRNA(Thr) + 11 Trp-tRNA(Trp) + 27 Tyr-tRNA(Tyr) + 47 Val-tRNA(Val) → 2282 H+ + 2282 phosphate + 1141 ADP + 1141 GDP + 37 tRNA(Ala) + 20 tRNA(Arg) + 21 tRNA(Asn) + 20 tRNA(Asp) + 18 tRNA(Cys) + 11 tRNA(Gln) + 32 tRNA(Glu) + 46 tRNA(Gly) + 4 tRNA(His) + 40 tRNA(Ile) + 42 tRNA(Leu) + 25 tRNA(Lys) + 22 tRNA(Met) + 43 tRNA(Phe) + 21 tRNA(Pro) + 47 tRNA(Ser) + 36 tRNA(Thr) + 11 tRNA(Trp) + 27 tRNA(Tyr) + 47 tRNA(Val) + YJL214W_peptide | cytoplasm | - | - | -
r_YJL216C_peptide_translation | 2330 H2O + 1165 ATP + 1165 GTP + 28 Ala-tRNA(Ala) + 23 Arg-tRNA(Arg) + 35 Asn-tRNA(Asn) + 43 Asp-tRNA(Asp) + 7 Cys-tRNA(Cys) + 13 Gln-tRNA(Gln) + 46 Glu-tRNA(Glu) + 39 Gly-tRNA(Gly) + 14 His-tRNA(His) + 33 Ile-tRNA(Ile) + 31 Leu-tRNA(Leu) + 47 Lys-tRNA(Lys) + 17 Met-tRNA(Met) + 43 Phe-tRNA(Phe) + 29 Pro-tRNA(Pro) + 39 Ser-tRNA(Ser) + 25 Thr-tRNA(Thr) + 18 Trp-tRNA(Trp) + 25 Tyr-tRNA(Tyr) + 27 Val-tRNA(Val) → 2330 H+ + 2330 phosphate + 1165 ADP + 1165 GDP + 28 tRNA(Ala) + 23 tRNA(Arg) + 35 tRNA(Asn) + 43 tRNA(Asp) + 7 tRNA(Cys) + 13 tRNA(Gln) + 46 tRNA(Glu) + 39 tRNA(Gly) + 14 tRNA(His) + 33 tRNA(Ile) + 31 tRNA(Leu) + 47 tRNA(Lys) + 17 tRNA(Met) + 43 tRNA(Phe) + 29 tRNA(Pro) + 39 tRNA(Ser) + 25 tRNA(Thr) + 18 tRNA(Trp) + 25 tRNA(Tyr) + 27 tRNA(Val) + YJL216C_peptide | cytoplasm | - | - | -
r_YJL219W_peptide_translation | 2274 H2O + 1137 ATP + 1137 GTP + 38 Ala-tRNA(Ala) + 20 Arg-tRNA(Arg) + 24 Asn-tRNA(Asn) + 21 Asp-tRNA(Asp) + 11 Cys-tRNA(Cys) + 16 Gln-tRNA(Gln) + 19 Glu-tRNA(Glu) + 51 Gly-tRNA(Gly) + 4 His-tRNA(His) + 46 Ile-tRNA(Ile) + 45 Leu-tRNA(Leu) + 25 Lys-tRNA(Lys) + 18 Met-tRNA(Met) + 42 Phe-tRNA(Phe) + 18 Pro-tRNA(Pro) + 47 Ser-tRNA(Ser) + 42 Thr-tRNA(Thr) + 13 Trp-tRNA(Trp) + 25 Tyr-tRNA(Tyr) + 43 Val-tRNA(Val) → 2274 H+ + 2274 phosphate + 1137 ADP + 1137 GDP + 38 tRNA(Ala) + 20 tRNA(Arg) + 24 tRNA(Asn) + 21 tRNA(Asp) + 11 tRNA(Cys) + 16 tRNA(Gln) + 19 tRNA(Glu) + 51 tRNA(Gly) + 4 tRNA(His) + 46 tRNA(Ile) + 45 tRNA(Leu) + 25 tRNA(Lys) + 18 tRNA(Met) + 42 tRNA(Phe) + 18 tRNA(Pro) + 47 tRNA(Ser) + 42 tRNA(Thr) + 13 tRNA(Trp) + 25 tRNA(Tyr) + 43 tRNA(Val) + YJL219W_peptide | cytoplasm | - | - | -
r_YJL221C_peptide_translation | 2362 H2O + 1181 ATP + 1181 GTP + 29 Ala-tRNA(Ala) + 30 Arg-tRNA(Arg) + 36 Asn-tRNA(Asn) + 42 Asp-tRNA(Asp) + 5 Cys-tRNA(Cys) + 11 Gln-tRNA(Gln) + 50 Glu-tRNA(Glu) + 33 Gly-tRNA(Gly) + 14 His-tRNA(His) + 34 Ile-tRNA(Ile) + 38 Leu-tRNA(Leu) + 44 Lys-tRNA(Lys) + 11 Met-tRNA(Met) + 36 Phe-tRNA(Phe) + 30 Pro-tRNA(Pro) + 50 Ser-tRNA(Ser) + 29 Thr-tRNA(Thr) + 20 Trp-tRNA(Trp) + 27 Tyr-tRNA(Tyr) + 21 Val-tRNA(Val) → 2362 H+ + 2362 phosphate + 1181 ADP + 1181 GDP + 29 tRNA(Ala) + 30 tRNA(Arg) + 36 tRNA(Asn) + 42 tRNA(Asp) + 5 tRNA(Cys) + 11 tRNA(Gln) + 50 tRNA(Glu) + 33 tRNA(Gly) + 14 tRNA(His) + 34 tRNA(Ile) + 38 tRNA(Leu) + 44 tRNA(Lys) + 11 tRNA(Met) + 36 tRNA(Phe) + 30 tRNA(Pro) + 50 tRNA(Ser) + 29 tRNA(Thr) + 20 tRNA(Trp) + 27 tRNA(Tyr) + 21 tRNA(Val) + YJL221C_peptide | cytoplasm | - | - | -